One subsystem of AGORA2 Streptococcus agalactiae LMG 14838, a genome-scale metabolic model of Streptococcus agalactiae LMG 14838, version 2.01: 5 reactions and 7 genes.

- 3-Ethylmalate + CoA + H+ <=> Butanoyl-CoA + glyoxylate + H2O in the cytosol. 3-Ethylmalate glyoxylate-lyase (CoA-butanoylating), encoded by WP_000586351.1.
- glyoxylate + H+ + NADH => glycolate + NAD+ in the cytosol. Glycolate dehydrogenase (NAD) (EC 1.1.1.26), encoded by (SAG0137_RS21610 and SAG0137_RS21610) or SAG0137_RS21610.
- glyoxylate + H+ + NADPH => glycolate + NADP+ in the cytosol. Glycolate Dehydrogenase (NADP) (EC 1.1.1.79), encoded by SAG0137_RS21610 and SAG0137_RS21610.
- CO2 + glycolaldehyde => H+ + 3-hydroxypyruvate in the cytosol. Glycoaldehyde:CO2 ligase (EC 4.1.1.40), encoded by QOR44_RS02390 or SAG0137_RS18755.
- 3-hydroxypyruvate <=> 2-Hydroxy-3-oxopropanoate in the cytosol. hydroxypyruvate isomerase (EC 5.3.1.22), encoded by WP_000686158.1 or WP_000974606.1 or WP_000686152.1.

Genes: WP_000586351.1, QOR44_RS02390, SAG0137_RS18755, SAG0137_RS21610, WP_000686158.1, WP_000974606.1, WP_000686152.1

Subsystem: Glyoxylate and dicarboxylate metabolism